Reactions with no subsystem in Salmonella enterica subsp enterica serovar Newport str CVM 35202
Subsystem of AGORA2 Salmonella enterica subsp enterica serovar Newport str CVM 35202, a genome-scale metabolic model of Salmonella enterica subsp enterica serovar Newport str CVM 35202, version 2.01. It holds 32 reactions and 21 genes.

- ADP [cytosol] + 4 proton [periplasm] + hydrogenphosphate [cytosol] -> ATP [cytosol] + Water [cytosol] + 3 proton [cytosol]. ATP synthase (four protons for one ATP), periplasmatic, no gene assigned.
- 2 proton [cytosol] + 0.5 O2 [cytosol] + Ubiquinol-8 [cytosol] -> Water [cytosol] + 2 proton [periplasm] + Ubiquinone-8 [cytosol]. cytochrome oxidase bd (ubiquinol-8: 2 protons), periplasmatic, no gene assigned.
- Formate [cytosol] + 3 proton [cytosol] + Ubiquinone-8 [cytosol] -> Carbon dioxide [cytosol] + 2 proton [periplasm] + Ubiquinol-8 [cytosol]. formate dehydrogenase (quinone-8: 2 protons), periplasmatic, no gene assigned.
- 2 Fe2+ + proton + Nicotinamide adenine dinucleotide <-> 2 Fe3+ + Nicotinamide adenine dinucleotide - reduced in the cytosol. Fe2 NAD oxidoreductase, encoded by SEEN202_RS41410.
- 0.0079397 10-Formyltetrahydrofolate + 0.0079397 2-Demethylmenaquinone 8 + 0.0079397 5-Methyltetrahydrofolate + 0.0079397 acyl carrier protein + 0.0018061 Peptidoglycan polymer (n subunits) + 0.0079397 Adenosylcobalamin + 0.26756 L-alanine + 0.0079397 S-Adenosyl-L-methionine + 0.1934 L-arginine + 0.14833 L-asparagine + 0.14833 L-aspartate + 41.2914 ATP + 0.0079397 calcium(2+) + 0.0079397 Chloride + 0.0085871 cardiolipin (tetraoctadecanoyl, n-C18:0) + 0.0085871 cardiolipin (14-methyl-hexadecanoyl, anteiso-C17) + 0.0085871 cardiolipin (15-methyl-hexadecanoyl, iso-C17) + 0.0079397 Coenzyme A + 0.0079397 Co2+ + 0.025039 core oligosaccharide lipid A + 0.026124 CTP + 0.0079397 Cu2+ + 0.056954 L-cysteine + 0.012845 dATP + 0.014028 dCTP + 0.014028 dGTP + DNA replication + 0.02504 dTDP-L-rhamnose + 0.012845 dTTP + 0.0079397 Flavin adenine dinucleotide oxidized + 0.0079397 Fe2+ + 0.0079397 Fe3+ + 0.261 L-glutamine + 0.261 L-glutamate + 0.40933 Glycine + 0.0079397 Reduced glutathione + 0.042403 GTP + 41.257 proton + 0.081948 L-histidine + 0.27043 L-isoleucine + 0.0079397 potassium + 0.02504 KDO(2)-lipid IV(A) with laurate + 0.34746 L-leucine + 0.3237 L-lysine + 0.1135 L-methionine + 0.0079397 magnesium + 0.0079397 Mn2+ + 0.0079397 Menaquinone 8 + 0.0079397 Nicotinamide adenine dinucleotide + 0.0079397 Nicotinamide adenine dinucleotide phosphate + 0.0085871 phosphatidylethanolamine (dioctadecanoyl, n-C18:0) + 0.0085871 Phosphatidylethanolamine (14-methyl-hexadecanoyl, anteiso-C17) + 0.0085871 Phosphatidylethanolamine (15-methyl-hexadecanoyl, iso-C17) + 0.0085871 Phosphatidylglycerol (dioctadecanoyl, n-C18:0) + 0.0085871 Phosphatidylglycerol (14-methyl-hexadecanoyl, anteiso-C17) + 0.0085871 Phosphatidylglycerol (15-methyl-hexadecanoyl, iso-C17) + 0.17619 L-phenylalanine + 0.0079397 Protoheme + 0.16103 L-proline + Protein biosynthesis + 0.0079397 Putrescine + 0.0079397 Pyridoxal 5-phosphate + 0.0079397 Ubiquinone-8 + 0.0079397 Riboflavin + RNA transcription + 0.21675 L-serine + 0.0079397 Siroheme + 0.0079397 sulfate + 0.0079397 Spermidine + 0.0079397 5,6,7,8-Tetrahydrofolate + 0.0079397 Thiamine diphosphate + 0.18684 L-threonine + 0.054496 L-tryptophan + 0.11104 L-tyrosine + 0.0018061 Undecaprenyl diphosphate + 0.028225 UTP + 0.30772 L-valine + 0.0079397 Zinc -> 0.0072242 Peptidoglycan polymer (n-1 subunits) + 41.257 ADP + 0.0079397 apoprotein + Produced biomass + 0.0079397 Cobinamide + 0.0079397 5,6-Dimethylbenzimidazole + 45.354 Water + 41.2491 hydrogenphosphate + 0.18489 Diphosphate in the cytosol. bio1, no gene assigned.
- proton + Nicotinamide adenine dinucleotide - reduced + Riboflavin -> Nicotinamide adenine dinucleotide + Reduced riboflavin in the cytosol. flavin reductase (NAD) (EC 1.5.1.36, 1.5.1.41), encoded by SEEN202_RS47150.
- Reduced ferredoxin + Nicotinamide adenine dinucleotide phosphate -> Oxidized ferredoxin + proton + Nicotinamide adenine dinucleotide phosphate - reduced in the cytosol. frdo (EC 1.18.1.2), encoded by WP_000796303.1 or SEEN202_RS26065.
- Hydrogen [cytosol] + 2 proton [cytosol] + Ubiquinone-8 [cytosol] -> 2 proton [periplasm] + Ubiquinol-8 [cytosol]. hydrogenase (ubiquinone-8: 2 protons), periplasmatic, no gene assigned.
- proton + Nicotinamide adenine dinucleotide - reduced + Ubiquinone-8 -> Nicotinamide adenine dinucleotide + Ubiquinol-8 in the cytosol. NADH dehydrogenase (ubiquinone-8 ) (EC 1.6.5.3), encoded by WP_000211053.1 or SEEN202_RS35625.
- 4.5 proton [cytosol] + Nicotinamide adenine dinucleotide - reduced [cytosol] + Ubiquinone-8 [cytosol] -> 3.5 proton [periplasm] + Nicotinamide adenine dinucleotide [cytosol] + Ubiquinol-8 [cytosol]. NADH dehydrogenase (ubiquinone-8 & 3.5 protons), periplasmatic, no gene assigned.
- 2 proton [cytosol] + Nitrate [cytosol] + Ubiquinol-8 [cytosol] -> Water [cytosol] + 2 proton [periplasm] + Nitrite [cytosol] + Ubiquinone-8 [cytosol]. Nitrate reductase (Ubiquinol-8), periplasmatic, no gene assigned.
- 6 Ferricytochrome c + 2 Water + Ammonium <-> 6 Ferrocytochrome C + 8 proton + Nitrite in the cytosol. Cytochrome c nitrite reductase (EC 1.7.2.2), encoded by SEEN202_RS36730.
- Nitrate [periplasm] + Ubiquinol-8 [cytosol] -> Water [periplasm] + Nitrite [periplasm] + Ubiquinone-8 [cytosol]. Respiratory nitrate reductase, periplasmic (Ubiquinol), periplasmatic, no gene assigned.
- 2 proton [periplasm] + 3 Menaquinol 8 [cytosol] + Nitrite [periplasm] -> 2 Water [periplasm] + 3 Menaquinone 8 [cytosol] + Ammonium [periplasm]. Ammonia-forming cytochrome c nitrite reductase, periplasmic (Menaquinol), periplasmatic, no gene assigned.
- Hydrogen [cytosol] + 2 proton [cytosol] + Menaquinone 8 [cytosol] -> 2 proton [periplasm] + Menaquinol 8 [cytosol]. Hydrogenase (menaquinone8: 2 protons), periplasmatic, no gene assigned.
- 4 proton [cytosol] + Menaquinol 8 [cytosol] + 0.5 O2 [cytosol] -> Water [cytosol] + 4 proton [periplasm] + Menaquinone 8 [cytosol]. Cytochrome oxidase, proton pump (Menaquinol), periplasmatic, no gene assigned.
- proton + Menaquinone 8 + Nicotinamide adenine dinucleotide - reduced -> Menaquinol 8 + Nicotinamide adenine dinucleotide in the cytosol. NADH dehydrogenase (menaquinone-8 & 0 protons) (EC 1.6.5.3), encoded by SEEN202_RS35625 or WP_000211053.1.
- 2 proton [cytosol] + Menaquinol 8 [cytosol] + 0.5 O2 [cytosol] -> Water [cytosol] + 2 proton [periplasm] + Menaquinone 8 [cytosol]. cytochrome oxidase bd (menaquinol-8: 2 protons), periplasmatic, no gene assigned.
- Dimethyl sulfoxide + Menaquinol 8 -> Dimethyl sulfide + Water + Menaquinone 8 in the cytosol. Dimethyl sulfoxide reductase (Menaquinol 8) (EC 1.8.5.3), encoded by (SEEN202_RS36875 or SEEN202_RS48270 or SEEN202_RS27625) and (SEEN202_RS36865 or SEEN202_RS27615 or SEEN202_RS48280) and (SEEN202_RS27620 or SEEN202_RS36870).
- Dimethyl sulfoxide [periplasm] + Menaquinol 8 [cytosol] -> Dimethyl sulfide [periplasm] + Water [periplasm] + Menaquinone 8 [cytosol]. Dimethyl sulfoxide reductase (Menaquinol), periplasmatic, no gene assigned.
- 2 proton [cytosol] + Menaquinol 8 [cytosol] + Nitrate [cytosol] -> Water [cytosol] + 2 proton [periplasm] + Menaquinone 8 [cytosol] + Nitrite [cytosol]. Nitrate reductase (Menaquinol-8), periplasmatic, no gene assigned.
- Menaquinol 8 [cytosol] + Nitrate [periplasm] -> Water [periplasm] + Menaquinone 8 [cytosol] + Nitrite [periplasm]. Respiratory nitrate reductase, periplasmic (Menaquinol), periplasmatic, no gene assigned.
- 2 proton [periplasm] + Nitrite [periplasm] + 3 Ubiquinol-8 [cytosol] -> 2 Water [periplasm] + Ammonium [periplasm] + 3 Ubiquinone-8 [cytosol]. Ammonia-forming cytochrome c nitrite reductase, periplasmic (Ubiquinol), periplasmatic, no gene assigned.
- proton + Menaquinol 8 + Trimethylamine N-oxide -> Water + Menaquinone 8 + trimethylamine in the cytosol. Trimethylamine N-oxide reductase (menaquinol 8) (EC 1.6.6.9), encoded by (SEEN202_RS27620 or SEEN202_RS36870) and (SEEN202_RS36865 or SEEN202_RS27615 or SEEN202_RS48280) and (SEEN202_RS36875 or SEEN202_RS48270 or SEEN202_RS27625).
- proton [periplasm] + Menaquinol 8 [cytosol] + Trimethylamine N-oxide [periplasm] -> Water [periplasm] + Menaquinone 8 [cytosol] + trimethylamine [periplasm]. Trimethylamine N-oxide reductase menaquinol 8 (extracellular) irreversible, periplasmatic, no gene assigned.
- 2-Demethylmenaquinol 8 [cytosol] + proton [periplasm] + Trimethylamine N-oxide [periplasm] <-> 2-Demethylmenaquinone 8 [cytosol] + Water [periplasm] + trimethylamine [periplasm]. Trimethylamine N-oxide reductase demethylmenaquinol 8 (extracellular), periplasmatic, no gene assigned.
- 2-Demethylmenaquinone 8 + Hydrogen -> 2-Demethylmenaquinol 8 in the cytosol. Hydrogenase (Demethylmenaquinone-8: 2 protons) (EC 1.12.99.6), encoded by (SEEN202_RS31420 or SEEN202_RS32530 or SEEN202_RS34720) and (SEEN202_RS31415 or SEEN202_RS32515).
- 2-Demethylmenaquinol 8 + Dimethyl sulfoxide -> 2-Demethylmenaquinone 8 + Dimethyl sulfide + Water in the cytosol. Dimethyl sulfoxide reductase (Demethylmenaquinol 8) (EC 1.8.5.3), encoded by (SEEN202_RS48270 or SEEN202_RS36875 or SEEN202_RS27625) and (SEEN202_RS27615 or SEEN202_RS36865 or SEEN202_RS48280) and (SEEN202_RS36870 or SEEN202_RS27620).
- 2-Demethylmenaquinone 8 + proton + Nicotinamide adenine dinucleotide - reduced -> 2-Demethylmenaquinol 8 + Nicotinamide adenine dinucleotide in the cytosol. NADH dehydrogenase (demethylmenaquinone-8 & 0 protons) (EC 1.6.5.3), encoded by SEEN202_RS35625 or WP_000211053.1.
- 2-Demethylmenaquinol 8 [cytosol] + Dimethyl sulfoxide [periplasm] -> 2-Demethylmenaquinone 8 [cytosol] + Dimethyl sulfide [periplasm] + Water [periplasm]. Dimethyl sulfoxide reductase (2-demethylmenaquinone), periplasmatic, no gene assigned.
- 2-Demethylmenaquinol 8 + proton + Trimethylamine N-oxide -> 2-Demethylmenaquinone 8 + Water + trimethylamine in the cytosol. Trimethylamine N-oxide reductase (demethylmenaquinol 8) (EC 1.6.6.9), encoded by (SEEN202_RS27620 or SEEN202_RS36870) and (SEEN202_RS27615 or SEEN202_RS36865 or SEEN202_RS48280) and (SEEN202_RS27625 or SEEN202_RS36875 or SEEN202_RS48270).
- Glycerol 3-phosphate + Chinone <-> Dihydroxyacetone phosphate + Hydroquinone in the cytosol. sn-glycerol 3-phosphate:quinone oxidoreductase, encoded by WP_000448178.1.

Genes: SEEN202_RS36875, SEEN202_RS48270, SEEN202_RS27625, SEEN202_RS36865, SEEN202_RS27615, SEEN202_RS48280, SEEN202_RS27620, SEEN202_RS36870, SEEN202_RS41410, SEEN202_RS47150, WP_000796303.1, SEEN202_RS26065, SEEN202_RS31420, SEEN202_RS32530, SEEN202_RS34720, SEEN202_RS31415, SEEN202_RS32515, SEEN202_RS35625, WP_000211053.1, SEEN202_RS36730, WP_000448178.1